One subsystem of Path2Models BMID000000142654, a genome-scale metabolic model of Wolbachia endosymbiont of Drosophila simulans wNo: 2 reactions and 2 genes.
The model assigns no subsystems; reactions are grouped by the KEGG pathway of their KEGG reaction, so a group may be only a fragment of its pathway. Arrows are two-way because the pipeline did not curate directions.

1. D-Ribulose-5-phosphate 3-epimerase, EC 5.1.3.1
   D-xylulose 5-phosphate(2-) ⇌ D-ribulose 5-phosphate(2-)  (intracellular)
   Genes: wNo_04900
   KEGG R01529

2. UDP-glucose:NAD+ 6-oxidoreductase, EC 1.1.1.22
   H2O + UDP-D-glucose(2-) + 2 NAD(+) ⇌ 3 H(+) + 2 NADH(2-) + UDP-alpha-D-glucuronate(3-)  (intracellular)
   Genes: wNo_02010
   KEGG R00286

Subsystem: Pentose and glucuronate interconversions